Pathway: Starch and sucrose metabolism - Campylobacter jejuni subsp. jejuni NCTC 11168-BN148
KEGG pathway cjb00500
Organism: Campylobacter jejuni subsp. jejuni NCTC 11168-BN148 (Prokaryotes > Bacteria > Campylobacterota > Campylobacter)
The steps and any description are KEGG's general ones. This genome's genes are matched to them by orthology.
Class: Metabolism > Carbohydrate metabolism

Reactions
* D-Glucose 1-phosphate => UDP-glucose. UTP + D-Glucose 1-phosphate <=> Diphosphate + UDP-glucose (R00289, EC 2.7.7.9). Catalysed by UTP--glucose-1-phosphate uridylyltransferase: galU (BN148_1536c).
* D-Glucose 1-phosphate <=> D-Glucose 6-phosphate (R08639, EC 5.4.2.2). Catalysed by phosphomannomutase / phosphoglucomutase: BN148_1407c.
* D-Glucose 6-phosphate <=> D-Fructose 6-phosphate (R00771, EC 5.3.1.9). Catalysed by glucose-6-phosphate isomerase: pgi (BN148_1535c).
